One subsystem of KBase model GCF_900011245.1, a genome-scale metabolic model of Bradyrhizobium sp.: 9 reactions and 12 genes.
The model file names no subsystems; reactions are grouped by the subsystem or pathway that their identifiers have in BiGG, VMH, KEGG or MetaCyc, so a group may be only a fragment of its pathway.

reaction | equation | compartment | EC | gene rule | PMID
phosphate:oxaloacetate carboxy-lyase (adding phosphate;phosphoenolpyruvate-forming) | Phosphate + Oxaloacetate + H+ <=> H2O + CO2 + Phosphoenolpyruvate | cytosol | 4.1.1.31 | BN2626_RS08390 | -
ATP:pyruvate,phosphate phosphotransferase | ATP + Phosphate + Pyruvate <=> PPi + AMP + Phosphoenolpyruvate + 2 H+ | cytosol | 2.7.9.1 | BN2626_RS10925 | -
(S)-Lactate:ferricytochrome-c 2-oxidoreductase | 2 Cytochrome c3+ + L-Lactate <=> Pyruvate + 2 H+ + 2 Cytochrome c2+ | cytosol | 1.1.2.3 | BN2626_RS32680 and BN2626_RS14200 | -
Pyruvate:oxygen 2-oxidoreductase (phosphorylating) | O2 + Phosphate + Pyruvate + H+ => CO2 + H2O2 + Acetylphosphate | cytosol | 1.2.3.3 | BN2626_RS10295 | -
Acetyl phosphate phosphohydrolase | H2O + Acetylphosphate => Phosphate + Acetate + H+ | cytosol | 3.6.1.7 | BN2626_RS30900 | -
(R)-S-Lactoylglutathione hydrolase | H2O + (R)-S-Lactoylglutathione => GSH + H+ + D-Lactate | cytosol | 3.1.2.6 | BN2626_RS02745 | -
(R)-S-Lactoylglutathione methylglyoxal-lyase (isomerizing) | (R)-S-Lactoylglutathione <=> GSH + 2-Oxopropanal | cytosol | 4.4.1.5 | BN2626_RS34565 and BN2626_RS17750 | -
acetyl-CoA:glyoxylate C-acetyltransferase (thioester-hydrolysing, carboxymethyl-forming) | H2O + Acetyl-CoA + Glyoxalate => CoA + H+ + L-Malate | cytosol | 2.3.3.9, 4.1.3.2 | BN2626_RS20625 | -
(S)-malate:NAD+ oxidoreductase (decarboxylating) | NAD + L-Malate => NADH + CO2 + Pyruvate | cytosol | 1.1.1.38, 1.1.1.39 | BN2626_RS25235 and BN2626_RS04465 | -

Subsystem: Pyruvate metabolism